Pentose and glucuronate interconversions - Bifidobacterium longum BXY01
KEGG pathway blx00040
Organism: Bifidobacterium longum BXY01 (Prokaryotes > Bacteria > Actinomycetota > Bifidobacterium)
Genes are placed on KEGG's reference pathway by orthology. The organism may not use every step.
Class: Metabolism > Carbohydrate metabolism

Reactions
- UDP-glucose <=> UDP-glucuronate. UDP-glucose + H2O + 2 NAD+ <=> UDP-glucuronate + 2 NADH + 2 H+ (R00286, EC 1.1.1.22). Catalysed by UDPglucose 6-dehydrogenase: GS08_09805.
- D-Xylulose <=> D-Xylulose 5-phosphate. ATP + D-Xylulose <=> ADP + D-Xylulose 5-phosphate (R01639, EC 2.7.1.17). Catalysed by xylulokinase: GS08_06920, GS08_08240.
- D-Glucose 1-phosphate => UDP-glucose. UTP + D-Glucose 1-phosphate <=> Diphosphate + UDP-glucose (R00289, EC 2.7.7.9). Catalysed by UTP--glucose-1-phosphate uridylyltransferase: GS08_05385.
- 2-Dehydro-3-deoxy-D-xylonate <=> Pyruvate. 2-Dehydro-3-deoxy-D-xylonate <=> Pyruvate + Glycolaldehyde (R01782, EC 4.1.2.28). Catalysed by 2-dehydro-3-deoxy-D-pentonate aldolase: GS08_09510, GS08_01705.
- D-Xylose <=> D-Xylulose (R01432, EC 5.3.1.5). Catalysed by xylose isomerase: GS08_08350.
- D-Ribulose 5-phosphate <=> D-Xylulose 5-phosphate (R01529, EC 5.1.3.1). Catalysed by ribulose-phosphate 3-epimerase: GS08_05305.
- L-Arabinose <=> L-Ribulose (R01761, EC 5.3.1.4). Catalysed by L-arabinose isomerase: GS08_02105.
- L-Ribulose 5-phosphate <=> D-Xylulose 5-phosphate (R05850, EC 5.1.3.4). Catalysed by L-ribulose-5-phosphate 4-epimerase: GS08_02100.
